Escherichia_coli (ChildrenGutMicrobialGEMs): Glutathione metabolism
Organism: Escherichia coli
8 reactions.

1. membrane alanyl aminopeptidase (rxn00650), EC 3.4.11.1
   H2O + Cys-Gly ⇌ Glycine + L-Cysteine  (cytosol)

2. gamma-L-Glutamyl-L-cysteine:glycine ligase (ADP-forming) (rxn00351), EC 6.3.2.3
   Glycine + ATP + gamma-Glutamylcysteine → H+ + ADP + Phosphate + GSH  (cytosol)

3. gamma-L-Glutamyl-L-cysteinyl-glycine:spermidine ligase (ADP-forming) (rxn01403), EC 6.3.1.8
   ATP + Spermidine + GSH → H+ + ADP + Phosphate + Glutathionylspermidine  (cytosol)

4. gamma-L-Glutamyl-L-cysteinyl-glycine:spermidine amidase (rxn01404), EC 3.5.1.-
   H2O + Glutathionylspermidine ⇌ Spermidine + GSH  (cytosol)

5. Glutathione:hydrogen-peroxide oxidoreductase (rxn00205), EC 1.11.1.9
   2 GSH + H2O2 → 2 H2O + Oxidized glutathione  (cytosol)

6. glutathione:NADP+ oxidoreductase (rxn00086), EC 1.6.4.2
   NADP + 2 GSH ⇌ H+ + NADPH + Oxidized glutathione  (cytosol)

7. glutathione hydralase (periplasmic) (rxn00350), EC 2.3.2.2
   H2O + GSH ⇌ L-Glutamate + Cys-Gly  (cytosol)

8. L-Glutamate:L-cysteine gamma-ligase (ADP-forming) (rxn00646), EC 6.3.2.2
   ATP + L-Glutamate + L-Cysteine → H+ + ADP + Phosphate + gamma-Glutamylcysteine  (cytosol)